A KEGG organism pathway
Organism: Gavialis gangeticus (Gharial) (Eukaryotes > Animals > Reptiles > Crocodylia)
The steps and any description are KEGG's general ones. This genome's genes are matched to them by orthology.

Reaction sequence 1
(1) D-Fructose 6-phosphate => D-Glucosamine 6-phosphate. L-Glutamine + D-Fructose 6-phosphate <=> L-Glutamate + D-Glucosamine 6-phosphate (R00768, EC 2.6.1.16). Catalysed by glutamine---fructose-6-phosphate transaminase (isomerizing): GFPT2 (109289914), GFPT1 (109295440).
(2) D-Glucosamine 6-phosphate => N-Acetyl-D-glucosamine 6-phosphate. Acetyl-CoA + D-Glucosamine 6-phosphate <=> CoA + N-Acetyl-D-glucosamine 6-phosphate (R02058, EC 2.3.1.4). Catalysed by glucosamine-phosphate N-acetyltransferase: GNPNAT1 (109286968).
(3) N-Acetyl-D-glucosamine 6-phosphate <=> N-Acetyl-alpha-D-glucosamine 1-phosphate (R08193, EC 5.4.2.3). Catalysed by phosphoacetylglucosamine mutase: PGM3 (109299910).
(4) N-Acetyl-alpha-D-glucosamine 1-phosphate => UDP-N-acetyl-alpha-D-glucosamine. UTP + N-Acetyl-alpha-D-glucosamine 1-phosphate <=> Diphosphate + UDP-N-acetyl-alpha-D-glucosamine (R00416, EC 2.7.7.23). Catalysed by UDP-N-acetylglucosamine/UDP-N-acetylgalactosamine diphosphorylase: UAP1 (109287062), UAP1L1 (109292846).

Reaction sequence 2
(1) alpha-D-Glucose => alpha-D-Glucose 6-phosphate. ATP + alpha-D-Glucose <=> ADP + alpha-D-Glucose 6-phosphate (R01786, EC 2.7.1.1). Catalysed by hexokinase: HK3 (109289823), HK1 (109290990), HKDC1 (109290991), HK2 (109295498).
(2) alpha-D-Glucose 6-phosphate => D-Glucose 1-phosphate. D-Glucose 1-phosphate <=> alpha-D-Glucose 6-phosphate (R00959, EC 5.4.2.2). Catalysed by phosphoglucomutase: PGM1 (109305443); phosphoglucomutase / phosphopentomutase: PGM2 (109303869).
(3) D-Glucose 1-phosphate => UDP-glucose. UTP + D-Glucose 1-phosphate <=> Diphosphate + UDP-glucose (R00289, EC 2.7.7.9). Catalysed by UTP--glucose-1-phosphate uridylyltransferase: UGP2 (109296951).

Reaction sequence 3
(1) D-Mannose => D-Mannose 6-phosphate. ATP + D-Mannose <=> ADP + D-Mannose 6-phosphate (R01326, EC 2.7.1.1). Catalysed by hexokinase: HK3, HK1, HKDC1, HK2.
(2) D-Mannose 6-phosphate <=> D-Mannose 1-phosphate (R01818, EC 5.4.2.8). Catalysed by phosphomannomutase: PMM2 (109290751), PMM1 (109295940).
(3) D-Mannose 1-phosphate => GDP-mannose. GTP + D-Mannose 1-phosphate <=> Diphosphate + GDP-mannose (R00885, EC 2.7.7.13). Catalysed by mannose-1-phosphate guanylyltransferase: GMPPB (109288870), GMPPA (109301599).

Reaction sequence 4
(1) alpha-D-Galactose => alpha-D-Galactose 1-phosphate. ATP + alpha-D-Galactose <=> ADP + alpha-D-Galactose 1-phosphate (R01092, EC 2.7.1.6). Catalysed by galactokinase: GALK1 (109288078).
(2) alpha-D-Galactose 1-phosphate => UDP-alpha-D-galactose. UDP-glucose + alpha-D-Galactose 1-phosphate <=> D-Glucose 1-phosphate + UDP-alpha-D-galactose (R00955, EC 2.7.7.12). Catalysed by UDPglucose--hexose-1-phosphate uridylyltransferase: GALT (109297956).

Reaction sequence 5
(1) GDP-mannose => GDP-4-dehydro-6-deoxy-D-mannose. GDP-mannose <=> GDP-4-dehydro-6-deoxy-D-mannose + H2O (R00888, EC 4.2.1.47). Catalysed by GDPmannose 4,6-dehydratase: GMDS (109301011).
(2) GDP-4-dehydro-6-deoxy-D-mannose => GDP-L-fucose. GDP-L-fucose + NADP+ <=> GDP-4-dehydro-6-deoxy-D-mannose + NADPH + H+ (R05692, EC 1.1.1.271). Catalysed by GDP-L-fucose synthase: GFUS (109305252).

Reaction sequence 6
(1) L-Fucose => L-Fucose 1-phosphate. ATP + L-Fucose <=> ADP + L-Fucose 1-phosphate (R03161, EC 2.7.1.52). Catalysed by fucokinase: FCSK (109289669).
(2) L-Fucose 1-phosphate => GDP-L-fucose. GTP + L-Fucose 1-phosphate <=> Diphosphate + GDP-L-fucose (R01951, EC 2.7.7.30). Catalysed by fucose-1-phosphate guanylyltransferase: 109305407.

Reaction sequence 7 (genes listed for only part of it)
(1) UDP-glucose => UDP-glucuronate. UDP-glucose + H2O + 2 NAD+ <=> UDP-glucuronate + 2 NADH + 2 H+ (R00286, EC 1.1.1.22). Catalysed by UDPglucose 6-dehydrogenase: 109290199, UGDH (109303946).
(2) UDP-glucuronate => UDP-D-xylose. UDP-glucuronate <=> UDP-D-xylose + CO2 (R01384, EC 4.1.1.35). Catalysed by UDP-glucuronate decarboxylase: UXS1 (109302945).
(3) UDP-D-xylose <=> UDP-L-arabinose. Reaction R01473. No gene is listed for this step.

Further reactions
* N-Acetylneuraminate 9-phosphate => N-Acetylneuraminate. N-Acetylneuraminate 9-phosphate + H2O <=> N-Acetylneuraminate + Orthophosphate (R01805, EC 3.1.3.29). Catalysed by N-acylneuraminate-9-phosphatase: NANP (109304741).
* N-Acetylneuraminate <=> CMP-N-acetylneuraminate. CTP + N-Acetylneuraminate <=> Diphosphate + CMP-N-acetylneuraminate (R01117, EC 2.7.7.43). Catalysed by N-acylneuraminate/3-deoxy-D-glycero-D-galacto-nononate cytidylyltransferase: CMAS (109296300).
* dTDP-glucose => dTDP-4-oxo-6-deoxy-D-glucose. dTDP-glucose <=> dTDP-4-oxo-6-deoxy-D-glucose + H2O (R06513, EC 4.2.1.46). Catalysed by dTDP-glucose 4,6-dehydratase: TGDS (109302761).
* N-Acetyl-alpha-D-galactosamine 1-phosphate => UDP-N-acetyl-D-galactosamine. UTP + N-Acetyl-alpha-D-galactosamine 1-phosphate <=> Diphosphate + UDP-N-acetyl-D-galactosamine (R10183, EC 2.7.7.83). Catalysed by UDP-N-acetylglucosamine/UDP-N-acetylgalactosamine diphosphorylase: UAP1, UAP1L1.
* 3-Deoxy-D-glycero-D-galacto-non-2-ulopyranosonate => CMP-3-deoxy-D-glycero-D-galacto-non-2-ulopyranosonate. CTP + 3-Deoxy-D-glycero-D-galacto-non-2-ulopyranosonate <=> Diphosphate + CMP-3-deoxy-D-glycero-D-galacto-non-2-ulopyranosonate (R11441, EC 2.7.7.92). Catalysed by N-acylneuraminate/3-deoxy-D-glycero-D-galacto-nononate cytidylyltransferase: CMAS.
* myo-Inositol => D-Glucuronate. myo-Inositol + Oxygen <=> D-Glucuronate + H2O (R01184, EC 1.13.99.1). Catalysed by inositol oxygenase: MIOX (109292292).
* UDP-glucose <=> UDP-alpha-D-galactose (R00291, EC 5.1.3.2). Catalysed by UDP-glucose 4-epimerase: GALE (109294126).
* alpha-D-Glucose 6-phosphate <=> D-Fructose 6-phosphate (R13199, EC 5.3.1.9). Catalysed by glucose-6-phosphate isomerase: GPI (109289514).
* D-Fructose => D-Fructose 6-phosphate. ATP + D-Fructose <=> ADP + D-Fructose 6-phosphate (R00760, EC 2.7.1.1). Catalysed by hexokinase: HK3, HK1, HKDC1, HK2.
* D-Glucosamine => D-Glucosamine 6-phosphate. ATP + D-Glucosamine <=> ADP + D-Glucosamine 6-phosphate (R01961, EC 2.7.1.1). Catalysed by hexokinase: HK3, HK1, HKDC1, HK2.
* N-Acetyl-D-galactosamine => N-Acetyl-alpha-D-galactosamine 1-phosphate. N-Acetyl-D-galactosamine + ATP <=> N-Acetyl-alpha-D-galactosamine 1-phosphate + ADP (R08967, EC 2.7.1.157). Catalysed by N-acetylgalactosamine kinase: GALK2 (109288586).

This pathway is Biosynthesis of nucleotide sugars - Gavialis gangeticus (Gharial).
KEGG pathway ggn01250
Class: Pathway map

Modules complete in this genome
* UDP-Glc biosynthesis, Glc => UDP-Glc (M00549)
* UDP-Gal biosynthesis, Gal => UDP-Gal (M00554)
* UDP-GlcNAc biosynthesis, eukaryotes, Fru-6P => UDP-GlcNAc (M00892)
* GDP-L-Fuc biosynthesis, GDP-Man => GDP-L-Fuc (M01016)
* GDP-Man biosynthesis, Man => GDP-Man (M01015)
* GDP-L-Fuc biosynthesis, L-Fuc => GDP-L-Fuc (M01001)
